One subsystem of AGORA2 Escherichia coli E2348 69, a genome-scale metabolic model of Escherichia coli E2348 69, version 2.01: 26 reactions and 47 genes.

reaction | equation | compartment | EC | gene rule | PMID
aconitase (half-reaction A, Citrate hydro-lyase) | Citrate ⇌ cis-Aconitate + H2O | cytosol | 4.2.1.3 | L890_RS07630 or (L890_RS17030 and L890_RS17030) | -
aconitase (half-reaction B, Isocitrate hydro-lyase) | cis-Aconitate + H2O ⇌ Isocitrate | cytosol | 4.2.1.3 | L890_RS07630 or (L890_RS17030 and L890_RS17030) | -
isocitrate dehydrogenase NAD irreversible | Isocitrate + NAD+ → 2-Oxoglutarate + CO2 + NADH | cytosol | - | - | -
2-oxoglutarate dehydrogenase | 2-Oxoglutarate + H+ + Thiamine diphosphate → 3-Carboxy-1-hydroxypropyl-ThPP + CO2 | cytosol | 1.2.4.2 | 216593.1.2903_12.peg or 216593.1.2904_11.peg or 216593.1.3457_13.peg or 216593.1.3967_13.peg or 216593.1.3968_12.peg or 216593.1.3970_11.peg | -
3-Carboxy-1-hydroxypropyl-ThPP:lipoamide | 3-Carboxy-1-hydroxypropyl-ThPP + lipoamide ⇌ S-Succinyldihydrolipoamide + Thiamine diphosphate | cytosol | 1.2.4.2 | 216593.1.2903_12.peg or 216593.1.2904_11.peg or 216593.1.3457_13.peg or 216593.1.3967_13.peg or 216593.1.3968_12.peg or 216593.1.3970_11.peg | -
Isocitrate Dehydrogenase (NADP) | Isocitrate + NADP+ → 2-Oxoglutarate + CO2 + NADPH | cytosol | 1.1.1.42 | 216593.1.1709_7.peg | -
Isocitrate lyase | Isocitrate → glyoxylate + Succinate | cytosol | 4.1.3.1 | 216593.1.4025_41.peg | -
succinate dehydrogenase | FAD + Succinate → FADH2 + Fumarate | cytosol | - | - | -
fumarate reductase | Fumarate + Menaquinol 8 → Menaquinone 8 + Succinate | cytosol | 1.3.99.1 | 216593.1.3844_24.peg or 216593.1.3845_26.peg | -
Malate dehydrogenase (menaquinone 8 as acceptor) | L-malate + Menaquinone 8 → Menaquinol 8 + Oxaloacetate | cytosol | 1.1.5.4 | 216593.1.2530_40.peg | -
Malate Dehydrogenase | L-malate + NAD+ ⇌ H+ + NADH + Oxaloacetate | cytosol | 1.1.1.299, 1.1.1.37 | 216593.1.1396_38.peg or 216593.1.3963_38.peg or 216593.1.4908_38.peg or 216593.1.5134_38.peg | -
ITP oxaloacetate carboxy lyase adding ITP phosphoenolpyruvate forming, irreversible | ITP(3-) + Oxaloacetate → CO2 + IDP(3-) + Phosphoenolpyruvate | cytosol | - | WP_000050149.1 or L890_RS10350 | -
Oxaloacetate synthase, reversible | Citrate + CoA + H+ ⇌ Acetyl-CoA + H2O + Oxaloacetate | cytosol | 2.3.3.1, 2.3.3.3, 4.1.3.7 | 216593.1.2911.peg | -
phosphoenolpyruvate carboxykinase | ATP + Oxaloacetate → ADP + CO2 + Phosphoenolpyruvate | cytosol | 4.1.1.49 | L890_RS19475 | -
succinate dehydrogenase (irreversible) (menaquinone8) | Menaquinone 8 + Succinate → Fumarate + Menaquinol 8 | cytosol | - | 216593.1.2907_33.peg or 216593.1.2909_29.peg or 216593.1.3843_28.peg | -
fumarate reductase | 2-Demethylmenaquinol 8 + Fumarate → 2-Demethylmenaquinone 8 + Succinate | cytosol | 1.3.99.1 | 216593.1.3844_24.peg or 216593.1.3845_26.peg | -
succinate dehydrogenase (irreversible) | Ubiquinone-8 + Succinate → Fumarate + Ubiquinol-8 | cytosol | 1.3.5.2 | 216593.1.2907_33.peg or 216593.1.2909_29.peg or 216593.1.3843_28.peg | -
fumarate reductase | Fumarate + Ubiquinol-8 → Ubiquinone-8 + Succinate | cytosol | 1.3.99.1 | - | -
succinyl-CoA synthetase (ADP-forming) | ATP + CoA + Succinate ⇌ ADP + phosphate + Succinyl-CoA | cytosol | 6.2.1.5 | 216593.1.2901_20.peg or 216593.1.2902_21.peg or 216593.1.3965_20.peg or 216593.1.3966_21.peg | -
succinyl-CoA:enzyme N6-(dihydrolipoyl)lysine S-succinyltransferase, irreversible | dihydrolipoamide + Succinyl-CoA → S-Succinyldihydrolipoamide + CoA | cytosol | - | 216593.1.2903_12.peg or 216593.1.2904_11.peg or 216593.1.3457_13.peg or 216593.1.3967_13.peg or 216593.1.3968_12.peg or 216593.1.3970_11.peg | -
Fumarase | Fumarate + H2O ⇌ L-malate | cytosol | 4.2.1.2 | 216593.1.381_36.peg or 216593.1.382_34.peg or 216593.1.3862_36.peg or 216593.1.3883_34.peg | -
(S)-Malate:FAD oxidoreductase, irreversible | FAD + L-malate → FADH2 + Oxaloacetate | cytosol | - | WP_000758091.1 or L890_RS21000 | -
Malate dehydrogenase (ubiquinone 8 as acceptor) | L-malate + Ubiquinone-8 → Oxaloacetate + Ubiquinol-8 | cytosol | 1.1.5.4 | 216593.1.2530_40.peg | -
malic enzyme (NAD) | L-malate + NAD+ → CO2 + NADH + Pyruvate | cytosol | 1.1.1.38 | WP_000433462.1 or L890_RS24770 | -
Citrate Lyase | Citrate → Acetate + Oxaloacetate | cytosol | 4.1.3.6 | L890_RS23690 or L890_RS23685 or L890_RS23695 | -
succinate dehyrdogenase | FADH2 + Ubiquinone-8 ⇌ FAD + Ubiquinol-8 | cytosol | 1.3.99.1 | ((WP_000775544.1 or L890_RS24175 or L890_RS16000 or L890_RS15740) and (L890_RS15735 or L890_RS24180)) or L890_RS24165 or L890_RS24170 | -

Subsystem: Citric acid cycle